De Novo Triacylglycerol Biosynthesis TG(8:0/15:0/i-16:0) (SMP0037228, PW038131)

Organism: Homo sapiens
Category: Metabolic

Description
A triglyceride (TG, triacylglycerol, TAG, or triacylglyceride) is an ester derived from glycerol and three fatty acids. Triglycerides are the main constituents of body fat in humans and other animals, as well as vegetable fat. They are also present in the blood to enable the bidirectional transference of adipose fat and blood glucose from the liver, and are a major component of human skin oils. (Wikipedia) De novo biosynthesis of triglycerides is also known as the phosphatidic acid pathway, and it is mainly associated with the liver and adipose tissue. All membrane-localized enzymes are coloured dark green in the image. First, dihydroxyacetone phosphate (or glycerone phosphate) from glycolysis is used by the cytosolic enzyme glycerol-3-phosphate dehydrogenase [NAD(+)] to synthesize sn-glycerol 3-phosphate. Second, the mitochondrial outer membrane enzyme glycerol-3-phosphate acyltransferase esterifies an acyl-group to the sn-1 position of sn-glycerol 3-phosphate to form 1-acyl-sn-glycerol 3-phosphate (lysophosphatidic acid or LPA). The next three steps are localized to the endoplasmic reticulum membrane. The enzyme 1-acyl-sn-glycerol-3-phosphate acyltransferase converts LPA into phosphatidic acid (1,2-diacyl-sn-glycerol 3-phosphate) by esterifying an acyl-group to the sn-2 position of the glycerol backbone. Next, magnesium-dependent phosphatidate phosphatase catalyzes the conversion of phosphatidic acid into diacylglycerol. Last, the enzyme diacylglycerol O-acyltransferase synthesizes triacylglycerol from diacylglycerol and a fatty acyl-CoA.

Reactions
1. NADH + Dihydroxyacetone phosphate + Hydrogen Ion => NAD + Glycerol 3-phosphate; catalysed by Glycerol-3-phosphate dehydrogenase [NAD(+)], cytoplasmic (GPD1)
2. Octanoyl-CoA + Glycerol 3-phosphate => Coenzyme A + LPA(8:0/0:0); catalysed by Glycerol-3-phosphate acyltransferase 1, mitochondrial (GPAM)
3. LPA(8:0/0:0) + Pentadecanoyl-CoA => Coenzyme A + PA(8:0/15:0); catalysed by 1-acyl-sn-glycerol-3-phosphate acyltransferase alpha (AGPAT1)
4. Water + PA(8:0/15:0) => DG(8:0/15:0/0:0) + Phosphate; catalysed by Phosphatidate phosphatase LPIN1 (LPIN1)
5. Isohexadecanoyl-CoA + DG(8:0/15:0/0:0) => Coenzyme A + TG(8:0/15:0/i-16:0); catalysed by Diacylglycerol O-acyltransferase 1 (DGAT1)

Linked pathways
Glycolysis via Dihydroxyacetone phosphate

Proteins
Glycerol-3-phosphate acyltransferase 1, mitochondrial (GPAM, Q9HCL2); Glycerol-3-phosphate dehydrogenase [NAD(+)], cytoplasmic (GPD1, P21695); 1-acyl-sn-glycerol-3-phosphate acyltransferase alpha (AGPAT1, Q99943); Diacylglycerol O-acyltransferase 1 (DGAT1, O75907); Phosphatidate phosphatase LPIN1 (LPIN1, Q14693)

Metabolites
Coenzyme A; DG(8:0/15:0/0:0); Dihydroxyacetone phosphate; Glycerol 3-phosphate; Hydrogen Ion; Isohexadecanoyl-CoA; LPA(8:0/0:0); NAD; NADH; Octanoyl-CoA; PA(8:0/15:0); Pentadecanoyl-CoA; Phosphate; TG(8:0/15:0/i-16:0); Water

References
PMID 18238778, PMID 21873652, PMID 16214399, PMID 8944226, PMID 24549054, PMID 7772607, PMID 14702039, PMID 17974005